A KEGG organism pathway
Organism: Duncaniella sp. C9 (Prokaryotes > Bacteria > Bacteroidota > Duncaniella)
Projected from a reference pathway through KEGG orthologs, so not all of it need apply to this organism.
Only part of this genome's gene assignments is listed here.

Genes:
- xth (E7745_13045): exodeoxyribonuclease III [K01142; EC 3.1.11.2]
- ligA (E7745_10715): DNA ligase (NAD+) [K01972; EC 6.5.1.2]
- polA (E7745_03750): DNA polymerase I [K02335; EC 2.7.7.7]
- E7745_01245: uracil-DNA glycosylase [K03648; EC 3.2.2.27]
- nth (E7745_00470): endonuclease III [K10773; EC 3.2.2.-, 4.2.99.18]

Name of this pathway: Base excision repair - Duncaniella sp. C9
KEGG pathway duq03410
Class: Genetic Information Processing > Replication and repair
